One subsystem of AGORA2 Escherichia coli ATCC 25922, a genome-scale metabolic model of Escherichia coli ATCC 25922, version 2.01: 1137 reactions (part 5 of 5).

920. SKF 104557  (N-Despropyl Ropinirole) diffusion extracellular to periplasm
   SKF 104557 (N-Despropyl Ropinirole) [extracellular space] <=> SKF 104557 (N-Despropyl Ropinirole) [periplasm]

921. SKF 96990 Glucuronide diffusion extracellular to periplasm
   SKF 96990 Glucuronide [extracellular space] <=> SKF 96990 Glucuronide [periplasm]

922. Glucuronate transport in via proton symport SKF 96990 Glucuronide, periplasmatic
   H+ [periplasm] + SKF 96990 Glucuronide [periplasm] => H+ [cytosol] + SKF 96990 Glucuronide [cytosol]

923. beta-glucuronidase reaction product export SKF 96990, periplasmatic
   SKF 96990 [cytosol] => SKF 96990 [periplasm]

924. SKF 96990 diffusion extracellular to periplasm
   SKF 96990 [extracellular space] <=> SKF 96990 [periplasm]

925. SKF 89124 Glucuronide diffusion extracellular to periplasm
   SKF 89124 Glucuronide [extracellular space] <=> SKF 89124 Glucuronide [periplasm]

926. Glucuronate transport in via proton symport SKF 89124 Glucuronide, periplasmatic
   H+ [periplasm] + SKF 89124 Glucuronide [periplasm] => H+ [cytosol] + SKF 89124 Glucuronide [cytosol]

927. beta-glucuronidase reaction product export Hydroxy Ropinirole, periplasmatic
   Hydroxy Ropinirole [cytosol] => Hydroxy Ropinirole [periplasm]

928. Hydroxy Ropinirole diffusion extracellular to periplasm
   Hydroxy Ropinirole [extracellular space] <=> Hydroxy Ropinirole [periplasm]

929. rosuvastatin-glucuronide diffusion extracellular to periplasm
   rosuvastatin-glucuronide [extracellular space] <=> rosuvastatin-glucuronide [periplasm]

930. Glucuronate transport in via proton symport rosuvastatin-glucuronide, periplasmatic
   H+ [periplasm] + rosuvastatin-glucuronide [periplasm] => H+ [cytosol] + rosuvastatin-glucuronide [cytosol]

931. beta-glucuronidase reaction product export rosuvastatin, periplasmatic
   rosuvastatin [cytosol] => rosuvastatin [periplasm]

932. rosuvastatin diffusion extracellular to periplasm
   rosuvastatin [extracellular space] <=> rosuvastatin [periplasm]

933. R-6-Hydroxywarfarin Glucuronate diffusion extracellular to periplasm
   R-6-Hydroxywarfarin Glucuronate [extracellular space] <=> R-6-Hydroxywarfarin Glucuronate [periplasm]

934. Glucuronate transport in via proton symport R-6-Hydroxywarfarin Glucuronate, periplasmatic
   R-6-Hydroxywarfarin Glucuronate [periplasm] + H+ [periplasm] => R-6-Hydroxywarfarin Glucuronate [cytosol] + H+ [cytosol]

935. beta-glucuronidase reaction product export R-6-Hydroxywarfarin, periplasmatic
   R-6-Hydroxywarfarin [cytosol] => R-6-Hydroxywarfarin [periplasm]

936. R-6-Hydroxywarfarin diffusion extracellular to periplasm
   R-6-Hydroxywarfarin [extracellular space] <=> R-6-Hydroxywarfarin [periplasm]

937. R-7-Hydroxy Warfarin Glucuronate diffusion extracellular to periplasm
   R-7-Hydroxy Warfarin Glucuronate [extracellular space] <=> R-7-Hydroxy Warfarin Glucuronate [periplasm]

938. Glucuronate transport in via proton symport R-7-Hydroxy Warfarin Glucuronate, periplasmatic
   R-7-Hydroxy Warfarin Glucuronate [periplasm] + H+ [periplasm] => R-7-Hydroxy Warfarin Glucuronate [cytosol] + H+ [cytosol]

939. beta-glucuronidase reaction product export R-7-Hydroxywarfarin, periplasmatic
   R-7-Hydroxywarfarin [cytosol] => R-7-Hydroxywarfarin [periplasm]

940. R-7-Hydroxywarfarin diffusion extracellular to periplasm
   R-7-Hydroxywarfarin [extracellular space] <=> R-7-Hydroxywarfarin [periplasm]

941. R-8-Hydroxywarfarin Glucuronate diffusion extracellular to periplasm
   R-8-Hydroxywarfarin Glucuronate [extracellular space] <=> R-8-Hydroxywarfarin Glucuronate [periplasm]

942. Glucuronate transport in via proton symport R-8-Hydroxywarfarin Glucuronate, periplasmatic
   R-8-Hydroxywarfarin Glucuronate [periplasm] + H+ [periplasm] => R-8-Hydroxywarfarin Glucuronate [cytosol] + H+ [cytosol]

943. beta-glucuronidase reaction product export R-8-Hydroxywarfarin, periplasmatic
   R-8-Hydroxywarfarin [cytosol] => R-8-Hydroxywarfarin [periplasm]

944. R-8-Hydroxywarfarin diffusion extracellular to periplasm
   R-8-Hydroxywarfarin [extracellular space] <=> R-8-Hydroxywarfarin [periplasm]

945. Salicin diffusion extracellular to periplasm
   Salicin [extracellular space] <=> Salicin [periplasm]

946. salicin transport via PEP:Pyr PTS, periplasmatic
   Phosphoenolpyruvate [cytosol] + Salicin [periplasm] => Pyruvate [cytosol] + Salicin 6-phosphate [cytosol]

947. D-glucitol diffusion extracellular to periplasm
   D-glucitol [extracellular space] <=> D-glucitol [periplasm]

948. D sorbitol transport via PEPPyr PTS, periplasmatic
   Phosphoenolpyruvate [cytosol] + D-glucitol [periplasm] => Pyruvate [cytosol] + D-Sorbitol 6-phosphate [cytosol]

949. beta-glucuronidase reaction product export Sb-611855 (Intermediate Of M3), periplasmatic
   Sb-611855 (Intermediate Of M3) [cytosol] => Sb-611855 (Intermediate Of M3) [periplasm]

950. Sb-611855 (Intermediate Of M3) diffusion extracellular to periplasm
   Sb-611855 (Intermediate Of M3) [extracellular space] <=> Sb-611855 (Intermediate Of M3) [periplasm]

951. beta-glucuronidase reaction product export Sb_Y (Intermediate Of M4), periplasmatic
   Sb_Y (Intermediate Of M4) [cytosol] => Sb_Y (Intermediate Of M4) [periplasm]

952. Sb_Y (Intermediate Of M4) diffusion extracellular to periplasm
   Sb_Y (Intermediate Of M4) [extracellular space] <=> Sb_Y (Intermediate Of M4) [periplasm]

953. SCH 488128 diffusion extracellular to periplasm
   SCH 488128 [extracellular space] <=> SCH 488128 [periplasm]

954. Glucuronate transport in via proton symport SCH 488128, periplasmatic
   H+ [periplasm] + SCH 488128 [periplasm] => H+ [cytosol] + SCH 488128 [cytosol]

955. SCH 57871 Glucuronide diffusion extracellular to periplasm
   SCH 57871 Glucuronide [extracellular space] <=> SCH 57871 Glucuronide [periplasm]

956. Glucuronate transport in via proton symport SCH 57871 Glucuronide, periplasmatic
   H+ [periplasm] + SCH 57871 Glucuronide [periplasm] => H+ [cytosol] + SCH 57871 Glucuronide [cytosol]

957. beta-glucuronidase reaction product export SCH 57871, periplasmatic
   SCH 57871 [cytosol] => SCH 57871 [periplasm]

958. SCH 57871 diffusion extracellular to periplasm
   SCH 57871 [extracellular space] <=> SCH 57871 [periplasm]

959. selenite diffusion extracellular to periplasm
   selenite [extracellular space] <=> selenite [periplasm]

960. selenate diffusion extracellular to periplasm
   selenate [extracellular space] <=> selenate [periplasm]

961. D-serine diffusion extracellular to periplasm
   D-serine [extracellular space] <=> D-serine [periplasm]

962. d_Serine transport via proton symport, periplasmatic
   H+ [periplasm] + D-serine [periplasm] <=> H+ [cytosol] + D-serine [cytosol]

963. L-serine diffusion extracellular to periplasm
   L-serine [extracellular space] <=> L-serine [periplasm]

964. Major Facilitator (Mfs) Tcdb:2.A.18.8.1, periplasmatic
   H+ [periplasm] + L-serine [periplasm] => H+ [cytosol] + L-serine [cytosol]

965. Major Facilitator (Mfs) Tcdb:2.A.1.44.1, periplasmatic
   L-serine [periplasm] <=> L-serine [cytosol]

966. Nw 1689 Acyl Glucuronide diffusion extracellular to periplasm
   Nw 1689 Acyl Glucuronide [extracellular space] <=> Nw 1689 Acyl Glucuronide [periplasm]

967. Glucuronate transport in via proton symport Nw 1689 Acyl Glucuronide, periplasmatic
   H+ [periplasm] + Nw 1689 Acyl Glucuronide [periplasm] => H+ [cytosol] + Nw 1689 Acyl Glucuronide [cytosol]

968. beta-glucuronidase reaction product export Nw 1689 (N-Dealkylated Safinamide), periplasmatic
   Nw 1689 (N-Dealkylated Safinamide) [cytosol] => Nw 1689 (N-Dealkylated Safinamide) [periplasm]

969. Nw 1689 (N-Dealkylated Safinamide) diffusion extracellular to periplasm
   Nw 1689 (N-Dealkylated Safinamide) [extracellular space] <=> Nw 1689 (N-Dealkylated Safinamide) [periplasm]

970. Sulfathiazole Glucuronide diffusion extracellular to periplasm
   Sulfathiazole Glucuronide [extracellular space] <=> Sulfathiazole Glucuronide [periplasm]

971. Glucuronate transport in via proton symport Sulfathiazole Glucuronide, periplasmatic
   H+ [periplasm] + Sulfathiazole Glucuronide [periplasm] => H+ [cytosol] + Sulfathiazole Glucuronide [cytosol]

972. beta-glucuronidase reaction product export Sulfathiazole, periplasmatic
   Sulfathiazole [cytosol] => Sulfathiazole [periplasm]

973. Sulfathiazole diffusion extracellular to periplasm
   Sulfathiazole [extracellular space] <=> Sulfathiazole [periplasm]

974. Siroheme diffusion extracellular to periplasm
   Siroheme [extracellular space] <=> Siroheme [periplasm]

975. Siroheme transport via ABC system, periplasmatic
   ATP [cytosol] + H2O [cytosol] + Siroheme [periplasm] => ADP [cytosol] + H+ [cytosol] + phosphate [cytosol] + Siroheme [cytosol]

976. simvastatin-acyl-glucuronide diffusion extracellular to periplasm
   simvastatin-acyl-glucuronide [extracellular space] <=> simvastatin-acyl-glucuronide [periplasm]

977. Glucuronate transport in via proton symport simvastatin-acyl-glucuronide, periplasmatic
   H+ [periplasm] + simvastatin-acyl-glucuronide [periplasm] => H+ [cytosol] + simvastatin-acyl-glucuronide [cytosol]

978. 2-Sulfamoylacetylphenol Glucuronide diffusion extracellular to periplasm
   2-Sulfamoylacetylphenol Glucuronide [extracellular space] <=> 2-Sulfamoylacetylphenol Glucuronide [periplasm]

979. Glucuronate transport in via proton symport 2-Sulfamoylacetylphenol Glucuronide, periplasmatic
   H+ [periplasm] + 2-Sulfamoylacetylphenol Glucuronide [periplasm] => H+ [cytosol] + 2-Sulfamoylacetylphenol Glucuronide [cytosol]

980. beta-glucuronidase reaction product export 2-Sulfamoylacetylphenol, periplasmatic
   2-Sulfamoylacetylphenol [cytosol] => 2-Sulfamoylacetylphenol [periplasm]

981. 2-Sulfamoylacetylphenol diffusion extracellular to periplasm
   2-Sulfamoylacetylphenol [extracellular space] <=> 2-Sulfamoylacetylphenol [periplasm]

982. beta-glucuronidase reaction product export simvastatin dihydroxy acid form, periplasmatic
   simvastatin dihydroxy acid form [cytosol] => simvastatin dihydroxy acid form [periplasm]

983. simvastatin dihydroxy acid form diffusion extracellular to periplasm
   simvastatin dihydroxy acid form [extracellular space] <=> simvastatin dihydroxy acid form [periplasm]

984. SN38 glucuronide diffusion extracellular to periplasm
   SN38 glucuronide [extracellular space] <=> SN38 glucuronide [periplasm]

985. Glucuronate transport in via proton symport SN38 glucuronide, periplasmatic
   H+ [periplasm] + SN38 glucuronide [periplasm] => H+ [cytosol] + SN38 glucuronide [cytosol]

986. beta-glucuronidase reaction product export SN-38 (active metabolite of irinotecan), periplasmatic
   SN-38 [cytosol] => SN-38 [periplasm]

987. SN-38 diffusion extracellular to periplasm
   SN-38 [extracellular space] <=> SN-38 [periplasm]

988. sulfate diffusion extracellular to periplasm
   sulfate [extracellular space] <=> sulfate [periplasm]

989. sulfate transport in via proton symport, periplasmatic
   H+ [periplasm] + sulfate [periplasm] <=> H+ [cytosol] + sulfate [cytosol]

990. sulfate transport via ABC system, periplasmatic, EC 3.6.3.25
   ATP [cytosol] + H2O [cytosol] + sulfate [periplasm] => ADP [cytosol] + H+ [cytosol] + phosphate [cytosol] + sulfate [cytosol]

991. Spermidine diffusion extracellular to periplasm
   Spermidine [extracellular space] <=> Spermidine [periplasm]

992. spermidine transport via ABC system, periplasmatic, EC 3.6.3.31
   ATP [cytosol] + H2O [cytosol] + Spermidine [periplasm] => ADP [cytosol] + H+ [cytosol] + phosphate [cytosol] + Spermidine [cytosol]

993. Sulfinpyrazone Glucuronide diffusion extracellular to periplasm
   Sulfinpyrazone Glucuronide [extracellular space] <=> Sulfinpyrazone Glucuronide [periplasm]

994. Glucuronate transport in via proton symport Sulfinpyrazone Glucuronide, periplasmatic
   H+ [periplasm] + Sulfinpyrazone Glucuronide [periplasm] => H+ [cytosol] + Sulfinpyrazone Glucuronide [cytosol]

995. Sulfinpyrazone Sulfone Glucuronide diffusion extracellular to periplasm
   Sulfinpyrazone Sulfone Glucuronide [extracellular space] <=> Sulfinpyrazone Sulfone Glucuronide [periplasm]

996. Glucuronate transport in via proton symport Sulfinpyrazone Sulfone Glucuronide, periplasmatic
   H+ [periplasm] + Sulfinpyrazone Sulfone Glucuronide [periplasm] => H+ [cytosol] + Sulfinpyrazone Sulfone Glucuronide [cytosol]

997. beta-glucuronidase reaction product export Sulfinpyrazone Sulfone, periplasmatic
   Sulfinpyrazone Sulfone [cytosol] => Sulfinpyrazone Sulfone [periplasm]

998. Sulfinpyrazone Sulfone diffusion extracellular to periplasm
   Sulfinpyrazone Sulfone [extracellular space] <=> Sulfinpyrazone Sulfone [periplasm]

999. beta-glucuronidase reaction product export Sulfinpyrazone, periplasmatic
   Sulfinpyrazone [cytosol] => Sulfinpyrazone [periplasm]

1000. Sulfinpyrazone diffusion extracellular to periplasm
   Sulfinpyrazone [extracellular space] <=> Sulfinpyrazone [periplasm]

1001. Sitagliptin M3 (Ether Glucuronide Conjugate Of A Hydroxylated Derivative) diffusion extracellular to periplasm
   Sitagliptin M3 (Ether Glucuronide Conjugate Of A Hydroxylated Derivative) [extracellular space] <=> Sitagliptin M3 (Ether Glucuronide Conjugate Of A Hydroxylated Derivative) [periplasm]

1002. Glucuronate transport in via proton symport Sitagliptin M3 (Ether Glucuronide Conjugate Of A Hydroxylated Derivative), periplasm... <Preview truncated at 128 characters>
   H+ [periplasm] + Sitagliptin M3 (Ether Glucuronide Conjugate Of A Hydroxylated Derivative) [periplasm] => H+ [cytosol] + Sitagliptin M3 (Ether Glucuronide Conjugate Of A Hydroxylated Derivative) [cytosol]

1003. Sitagliptin M4 (N-Carbomyl Glucuronide Conjugate) diffusion extracellular to periplasm
   Sitagliptin M4 (N-Carbomyl Glucuronide Conjugate) [extracellular space] <=> Sitagliptin M4 (N-Carbomyl Glucuronide Conjugate) [periplasm]

1004. Glucuronate transport in via proton symport Sitagliptin M4 (N-Carbomyl Glucuronide Conjugate), periplasmatic
   H+ [periplasm] + Sitagliptin M4 (N-Carbomyl Glucuronide Conjugate) [periplasm] => H+ [cytosol] + Sitagliptin M4 (N-Carbomyl Glucuronide Conjugate) [cytosol]

1005. beta-glucuronidase reaction product export Sitagliptin, periplasmatic
   Sitagliptin [cytosol] => Sitagliptin [periplasm]

1006. Sitagliptin diffusion extracellular to periplasm
   Sitagliptin [extracellular space] <=> Sitagliptin [periplasm]

1007. Stachyose diffusion extracellular to periplasm
   Stachyose [extracellular space] <=> Stachyose [periplasm]

1008. stachyose transport via ABC system (import), periplasmatic
   ATP [cytosol] + H2O [cytosol] + Stachyose [periplasm] => ADP [cytosol] + H+ [cytosol] + phosphate [cytosol] + Stachyose [cytosol]

1009. Sucrose diffusion extracellular to periplasm
   Sucrose [extracellular space] <=> Sucrose [periplasm]

1010. sucrose transport via PEP:Pyr PTS, periplasmatic
   Phosphoenolpyruvate [cytosol] + Sucrose [periplasm] => Pyruvate [cytosol] + Sucrose 6-phosphate [cytosol]

1011. sulfoacetate diffusion extracellular to periplasm
   sulfoacetate [extracellular space] <=> sulfoacetate [periplasm]

1012. sulfoacetate transport via ABC system, periplasmatic
   ATP [cytosol] + H2O [cytosol] + sulfoacetate [periplasm] => ADP [cytosol] + H+ [cytosol] + phosphate [cytosol] + sulfoacetate [cytosol]

1013. S-4-Hydroxywarfarin Glucuronate diffusion extracellular to periplasm
   S-4-Hydroxywarfarin Glucuronate [extracellular space] <=> S-4-Hydroxywarfarin Glucuronate [periplasm]

1014. Glucuronate transport in via proton symport S-4-Hydroxywarfarin Glucuronate, periplasmatic
   S-4-Hydroxywarfarin Glucuronate [periplasm] + H+ [periplasm] => S-4-Hydroxywarfarin Glucuronate [cytosol] + H+ [cytosol]

1015. beta-glucuronidase reaction product export S-4-Hydroxywarfarin, periplasmatic
   S-4-Hydroxywarfarin [cytosol] => S-4-Hydroxywarfarin [periplasm]

1016. S-4-Hydroxywarfarin diffusion extracellular to periplasm
   S-4-Hydroxywarfarin [extracellular space] <=> S-4-Hydroxywarfarin [periplasm]

1017. S-6-Hydroxywarfarin Glucuronate diffusion extracellular to periplasm
   S-6-Hydroxywarfarin Glucuronate [extracellular space] <=> S-6-Hydroxywarfarin Glucuronate [periplasm]

1018. Glucuronate transport in via proton symport S-6-Hydroxywarfarin Glucuronate, periplasmatic
   S-6-Hydroxywarfarin Glucuronate [periplasm] + H+ [periplasm] => S-6-Hydroxywarfarin Glucuronate [cytosol] + H+ [cytosol]

1019. beta-glucuronidase reaction product export S-6-Hydroxywarfarin, periplasmatic
   S-6-Hydroxywarfarin [cytosol] => S-6-Hydroxywarfarin [periplasm]

1020. S-6-Hydroxywarfarin diffusion extracellular to periplasm
   S-6-Hydroxywarfarin [extracellular space] <=> S-6-Hydroxywarfarin [periplasm]

1021. D-Tagaturonate diffusion extracellular to periplasm
   D-Tagaturonate [extracellular space] <=> D-Tagaturonate [periplasm]

1022. D-Tagaturonate transport via ABC system, periplasmatic
   ATP [cytosol] + H2O [cytosol] + D-Tagaturonate [periplasm] => ADP [cytosol] + H+ [cytosol] + phosphate [cytosol] + D-Tagaturonate [cytosol]

1023. N-(2-Methyl-3-Chlorophenyl)-Anthranilic Acid diffusion extracellular to periplasm
   N-(2-Methyl-3-Chlorophenyl)-Anthranilic Acid [extracellular space] <=> N-(2-Methyl-3-Chlorophenyl)-Anthranilic Acid [periplasm]

1024. Glucuronate transport in via proton symport N-(2-Methyl-3-Chlorophenyl)-Anthranilic Acid, periplasmatic
   H+ [periplasm] + N-(2-Methyl-3-Chlorophenyl)-Anthranilic Acid [periplasm] => H+ [cytosol] + N-(2-Methyl-3-Chlorophenyl)-Anthranilic Acid [cytosol]

1025. Taurine diffusion extracellular to periplasm
   Taurine [extracellular space] <=> Taurine [periplasm]

1026. taurine transport via ABC system, periplasmatic, EC 3.6.3.36
   ATP [cytosol] + H2O [cytosol] + Taurine [periplasm] => ADP [cytosol] + H+ [cytosol] + phosphate [cytosol] + Taurine [cytosol]

1027. Taurocholate diffusion extracellular to periplasm
   taurocholate [extracellular space] <=> taurocholate [periplasm]

1028. taurochenodeoxycholate diffusion extracellular to periplasm
   taurochenodeoxycholate [extracellular space] <=> taurochenodeoxycholate [periplasm]

1029. Taurodeoxycholic acid diffusion extracellular to periplasm
   Taurodeoxycholic acid [extracellular space] <=> Taurodeoxycholic acid [periplasm]

1030. Troglitazone Glucuronide diffusion extracellular to periplasm
   Troglitazone Glucuronide [extracellular space] <=> Troglitazone Glucuronide [periplasm]

1031. Glucuronate transport in via proton symport Troglitazone Glucuronide, periplasmatic
   H+ [periplasm] + Troglitazone Glucuronide [periplasm] => H+ [cytosol] + Troglitazone Glucuronide [cytosol]

1032. beta-glucuronidase reaction product export Troglitazone, periplasmatic
   Troglitazone [cytosol] => Troglitazone [periplasm]

1033. Troglitazone diffusion extracellular to periplasm
   Troglitazone [extracellular space] <=> Troglitazone [periplasm]

1034. Tetrahydrofolate secretion, periplasmatic
   5,6,7,8-Tetrahydrofolate [cytosol] => 5,6,7,8-Tetrahydrofolate [periplasm]

1035. 5,6,7,8-Tetrahydrofolate diffusion extracellular to periplasm
   5,6,7,8-Tetrahydrofolate [extracellular space] <=> 5,6,7,8-Tetrahydrofolate [periplasm]

1036. Thiamin diffusion extracellular to periplasm
   Thiamin [extracellular space] <=> Thiamin [periplasm]

1037. thiamine transport via ABC system, periplasmatic
   ATP [cytosol] + H2O [cytosol] + Thiamin [periplasm] => ADP [cytosol] + H+ [cytosol] + phosphate [cytosol] + Thiamin [cytosol]

1038. Thiamine Transport in via Proton Antiport, periplasmatic
   H+ [cytosol] + Thiamin [periplasm] <=> H+ [periplasm] + Thiamin [cytosol]

1039. L-threonine diffusion extracellular to periplasm
   L-threonine [extracellular space] <=> L-threonine [periplasm]

1040. L-threonine reversible transport via proton symport, periplasmatic
   H+ [periplasm] + L-threonine [periplasm] <=> H+ [cytosol] + L-threonine [cytosol]

1041. beta-glucuronidase reaction product export thiomethyl-sulphoxide-conjugate-acetaminophen, periplasmatic
   thiomethyl-sulphoxide-conjugate-acetaminophen [cytosol] => thiomethyl-sulphoxide-conjugate-acetaminophen [periplasm]

1042. thiomethyl-sulphoxide-conjugate-acetaminophen diffusion extracellular to periplasm
   thiomethyl-sulphoxide-conjugate-acetaminophen [extracellular space] <=> thiomethyl-sulphoxide-conjugate-acetaminophen [periplasm]

1043. Thymidine diffusion extracellular to periplasm
   Thymidine [extracellular space] <=> Thymidine [periplasm]

1044. Thymidine Transport in via Proton Symport Reversible, periplasmatic
   H+ [periplasm] + Thymidine [periplasm] <=> H+ [cytosol] + Thymidine [cytosol]

1045. beta-glucuronidase reaction product export Tolfenamic Acid 1A, periplasmatic
   Tolfenamic Acid 1A [cytosol] => Tolfenamic Acid 1A [periplasm]

1046. Tolfenamic Acid 1A diffusion extracellular to periplasm
   Tolfenamic Acid 1A [extracellular space] <=> Tolfenamic Acid 1A [periplasm]

1047. beta-glucuronidase reaction product export Tolfenamic Acid 1B, periplasmatic
   Tolfenamic Acid 1B [cytosol] => Tolfenamic Acid 1B [periplasm]

1048. Tolfenamic Acid 1B diffusion extracellular to periplasm
   Tolfenamic Acid 1B [extracellular space] <=> Tolfenamic Acid 1B [periplasm]

1049. beta-glucuronidase reaction product export Tolfenamic Acid 1X, periplasmatic
   Tolfenamic Acid 1X [cytosol] => Tolfenamic Acid 1X [periplasm]

1050. Tolfenamic Acid 1X diffusion extracellular to periplasm
   Tolfenamic Acid 1X [extracellular space] <=> Tolfenamic Acid 1X [periplasm]

1051. beta-glucuronidase reaction product export Tolfenamic Acid 2A, periplasmatic
   Tolfenamic Acid 2A [cytosol] => Tolfenamic Acid 2A [periplasm]

1052. Tolfenamic Acid 2A diffusion extracellular to periplasm
   Tolfenamic Acid 2A [extracellular space] <=> Tolfenamic Acid 2A [periplasm]

1053. beta-glucuronidase reaction product export Tolfenamic Acid 2, periplasmatic
   Tolfenamic Acid 2 [cytosol] => Tolfenamic Acid 2 [periplasm]

1054. Tolfenamic Acid 2 diffusion extracellular to periplasm
   Tolfenamic Acid 2 [extracellular space] <=> Tolfenamic Acid 2 [periplasm]

1055. beta-glucuronidase reaction product export Tolfenamic Acid 3, periplasmatic
   Tolfenamic Acid 3 [cytosol] => Tolfenamic Acid 3 [periplasm]

1056. Tolfenamic Acid 3 diffusion extracellular to periplasm
   Tolfenamic Acid 3 [extracellular space] <=> Tolfenamic Acid 3 [periplasm]

1057. beta-glucuronidase reaction product export Tolfenamic Acid 4, periplasmatic
   Tolfenamic Acid 4 [cytosol] => Tolfenamic Acid 4 [periplasm]

1058. Tolfenamic Acid 4 diffusion extracellular to periplasm
   Tolfenamic Acid 4 [extracellular space] <=> Tolfenamic Acid 4 [periplasm]

1059. N-(2-Hydroxymethyl-3-Chlorophenyl)-Anthranilic Acid  diffusion extracellular to periplasm
   N-(2-Hydroxymethyl-3-Chlorophenyl)-Anthranilic Acid [extracellular space] <=> N-(2-Hydroxymethyl-3-Chlorophenyl)-Anthranilic Acid [periplasm]

1060. Glucuronate transport in via proton symport N-(2-Hydroxymethyl-3-Chlorophenyl)-Anthranilic Acid, periplasmatic
   H+ [periplasm] + N-(2-Hydroxymethyl-3-Chlorophenyl)-Anthranilic Acid [periplasm] => H+ [cytosol] + N-(2-Hydroxymethyl-3-Chlorophenyl)-Anthranilic Acid [cytosol]

1061. N-(2-Hydroxymethyl-3-Chloro-4-Hydroxyphenyl)-Anthranilic Acid  diffusion extracellular to periplasm
   N-(2-Hydroxymethyl-3-Chloro-4-Hydroxyphenyl)-Anthranilic Acid [extracellular space] <=> N-(2-Hydroxymethyl-3-Chloro-4-Hydroxyphenyl)-Anthranilic Acid [periplasm]

1062. Glucuronate transport in via proton symport N-(2-Hydroxymethyl-3-Chloro-4-Hydroxyphenyl)-Anthranilic Acid, periplasmatic
   H+ [periplasm] + N-(2-Hydroxymethyl-3-Chloro-4-Hydroxyphenyl)-Anthranilic Acid [periplasm] => H+ [cytosol] + N-(2-Hydroxymethyl-3-Chloro-4-Hydroxyphenyl)-Anthranilic Acid [cytosol]

1063. N-(2-Formyl-3-Chlorophenyl) Anthranilic Acid  diffusion extracellular to periplasm
   N-(2-Formyl-3-Chlorophenyl) Anthranilic Acid [extracellular space] <=> N-(2-Formyl-3-Chlorophenyl) Anthranilic Acid [periplasm]

1064. Glucuronate transport in via proton symport N-(2-Formyl-3-Chlorophenyl) Anthranilic Acid, periplasmatic
   H+ [periplasm] + N-(2-Formyl-3-Chlorophenyl) Anthranilic Acid [periplasm] => H+ [cytosol] + N-(2-Formyl-3-Chlorophenyl) Anthranilic Acid [cytosol]

1065. Tolfenamic Acid M4A diffusion extracellular to periplasm
   Tolfenamic Acid M4A [extracellular space] <=> Tolfenamic Acid M4A [periplasm]

1066. Glucuronate transport in via proton symport Tolfenamic Acid M4A, periplasmatic
   H+ [periplasm] + Tolfenamic Acid M4A [periplasm] => H+ [cytosol] + Tolfenamic Acid M4A [cytosol]

1067. N-(2-Methyl-3- Chloro-4-Hydroxyphenyl)-Anthranilic Acid  diffusion extracellular to periplasm
   N-(2-Methyl-3- Chloro-4-Hydroxyphenyl)-Anthranilic Acid [extracellular space] <=> N-(2-Methyl-3- Chloro-4-Hydroxyphenyl)-Anthranilic Acid [periplasm]

1068. Glucuronate transport in via proton symport N-(2-Methyl-3- Chloro-4-Hydroxyphenyl)-Anthranilic Acid, periplasmatic
   H+ [periplasm] + N-(2-Methyl-3- Chloro-4-Hydroxyphenyl)-Anthranilic Acid [periplasm] => H+ [cytosol] + N-(2-Methyl-3- Chloro-4-Hydroxyphenyl)-Anthranilic Acid [cytosol]

1069. Tolfenamic Acid M5A diffusion extracellular to periplasm
   Tolfenamic Acid M5A [extracellular space] <=> Tolfenamic Acid M5A [periplasm]

1070. Glucuronate transport in via proton symport Tolfenamic Acid M5A, periplasmatic
   H+ [periplasm] + Tolfenamic Acid M5A [periplasm] => H+ [cytosol] + Tolfenamic Acid M5A [cytosol]

1071. Tolfenamic Acid M5B diffusion extracellular to periplasm
   Tolfenamic Acid M5B [extracellular space] <=> Tolfenamic Acid M5B [periplasm]

1072. Glucuronate transport in via proton symport Tolfenamic Acid M5B, periplasmatic
   H+ [periplasm] + Tolfenamic Acid M5B [periplasm] => H+ [cytosol] + Tolfenamic Acid M5B [cytosol]

1073. N-(2-Methyl-3-Chloro-5-Hydroxyphenyl)-Anthranilic Acid  diffusion extracellular to periplasm
   N-(2-Methyl-3-Chloro-5-Hydroxyphenyl)-Anthranilic Acid [extracellular space] <=> N-(2-Methyl-3-Chloro-5-Hydroxyphenyl)-Anthranilic Acid [periplasm]

1074. Glucuronate transport in via proton symport N-(2-Methyl-3-Chloro-5-Hydroxyphenyl)-Anthranilic Acid, periplasmatic
   H+ [periplasm] + N-(2-Methyl-3-Chloro-5-Hydroxyphenyl)-Anthranilic Acid [periplasm] => H+ [cytosol] + N-(2-Methyl-3-Chloro-5-Hydroxyphenyl)-Anthranilic Acid [cytosol]

1075. beta-glucuronidase reaction product export N-(2-Methyl-3-Chloro-5-Hydroxyphenyl)-Anthranilic Acid, periplasmatic
   N-(2-Methyl-3-Chloro-5-Hydroxyphenyl)-Anthranilic Acid [cytosol] => N-(2-Methyl-3-Chloro-5-Hydroxyphenyl)-Anthranilic Acid [periplasm]

1076. N-(2-Carboxy-3-Chlorophenyl)-Anthranilic Acid  diffusion extracellular to periplasm
   N-(2-Carboxy-3-Chlorophenyl)-Anthranilic Acid [extracellular space] <=> N-(2-Carboxy-3-Chlorophenyl)-Anthranilic Acid [periplasm]

1077. Glucuronate transport in via proton symport N-(2-Carboxy-3-Chlorophenyl)-Anthranilic Acid, periplasmatic
   H+ [periplasm] + N-(2-Carboxy-3-Chlorophenyl)-Anthranilic Acid [periplasm] => H+ [cytosol] + N-(2-Carboxy-3-Chlorophenyl)-Anthranilic Acid [cytosol]

1078. N-(2-Methyl-3-Chloro-4-Metoxyphenyl)-Anthranilic Acid  diffusion extracellular to periplasm
   N-(2-Methyl-3-Chloro-4-Metoxyphenyl)-Anthranilic Acid [extracellular space] <=> N-(2-Methyl-3-Chloro-4-Metoxyphenyl)-Anthranilic Acid [periplasm]

1079. Glucuronate transport in via proton symport N-(2-Methyl-3-Chloro-4-Metoxyphenyl)-Anthranilic Acid, periplasmatic
   H+ [periplasm] + N-(2-Methyl-3-Chloro-4-Metoxyphenyl)-Anthranilic Acid [periplasm] => H+ [cytosol] + N-(2-Methyl-3-Chloro-4-Metoxyphenyl)-Anthranilic Acid [cytosol]

1080. beta-glucuronidase reaction product export Tolfenamic Acid, periplasmatic
   Tolfenamic Acid [cytosol] => Tolfenamic Acid [periplasm]

1081. Tolfenamic Acid diffusion extracellular to periplasm
   Tolfenamic Acid [extracellular space] <=> Tolfenamic Acid [periplasm]

1082. Telmisartan Glucuronide diffusion extracellular to periplasm
   Telmisartan Glucuronide [extracellular space] <=> Telmisartan Glucuronide [periplasm]

1083. Glucuronate transport in via proton symport Telmisartan Glucuronide, periplasmatic
   H+ [periplasm] + Telmisartan Glucuronide [periplasm] => H+ [cytosol] + Telmisartan Glucuronide [cytosol]

1084. beta-glucuronidase reaction product export Telmisartan, periplasmatic
   Telmisartan [cytosol] => Telmisartan [periplasm]

1085. Telmisartan diffusion extracellular to periplasm
   Telmisartan [extracellular space] <=> Telmisartan [periplasm]

1086. beta-glucuronidase reaction product export thiomethyl-conjugate-acetaminophen, periplasmatic
   thiomethyl-conjugate-acetaminophen [cytosol] => thiomethyl-conjugate-acetaminophen [periplasm]

1087. thiomethyl-conjugate-acetaminophen diffusion extracellular to periplasm
   thiomethyl-conjugate-acetaminophen [extracellular space] <=> thiomethyl-conjugate-acetaminophen [periplasm]

1088. Trimethylamine N-oxide diffusion extracellular to periplasm
   Trimethylamine N-oxide [extracellular space] <=> Trimethylamine N-oxide [periplasm]

1089. trimethylamine diffusion extracellular to periplasm
   trimethylamine [extracellular space] <=> trimethylamine [periplasm]

1090. Tolcapone N-Acetyl Amino Glucuronide diffusion extracellular to periplasm
   Tolcapone N-Acetyl Amino Glucuronide [extracellular space] <=> Tolcapone N-Acetyl Amino Glucuronide [periplasm]

1091. Glucuronate transport in via proton symport Tolcapone N-Acetyl Amino Glucuronide, periplasmatic
   H+ [periplasm] + Tolcapone N-Acetyl Amino Glucuronide [periplasm] => H+ [cytosol] + Tolcapone N-Acetyl Amino Glucuronide [cytosol]

1092. beta-glucuronidase reaction product export Tolcapone N-Acetyl Amino Metabolite, periplasmatic
   Tolcapone N-Acetyl Amino Metabolite [cytosol] => Tolcapone N-Acetyl Amino Metabolite [periplasm]

1093. Tolcapone N-Acetyl Amino Metabolite diffusion extracellular to periplasm
   Tolcapone N-Acetyl Amino Metabolite [extracellular space] <=> Tolcapone N-Acetyl Amino Metabolite [periplasm]

1094. Tolcapone Amine Glucuronide diffusion extracellular to periplasm
   Tolcapone Amine Glucuronide [extracellular space] <=> Tolcapone Amine Glucuronide [periplasm]

1095. Glucuronate transport in via proton symport Tolcapone Amine Glucuronide, periplasmatic
   H+ [periplasm] + Tolcapone Amine Glucuronide [periplasm] => H+ [cytosol] + Tolcapone Amine Glucuronide [cytosol]

1096. beta-glucuronidase reaction product export Tolcapone Amine Derivative, periplasmatic
   Tolcapone Amine Derivative [cytosol] => Tolcapone Amine Derivative [periplasm]

1097. Tolcapone Amine Derivative diffusion extracellular to periplasm
   Tolcapone Amine Derivative [extracellular space] <=> Tolcapone Amine Derivative [periplasm]

1098. Tolcapone 3-Beta-D-Glucuronide diffusion extracellular to periplasm
   Tolcapone 3-Beta-D-Glucuronide [extracellular space] <=> Tolcapone 3-Beta-D-Glucuronide [periplasm]

1099. Glucuronate transport in via proton symport Tolcapone 3-Beta-D-Glucuronide, periplasmatic
   H+ [periplasm] + Tolcapone 3-Beta-D-Glucuronide [periplasm] => H+ [cytosol] + Tolcapone 3-Beta-D-Glucuronide [cytosol]

1100. beta-glucuronidase reaction product export Tolcapone?Ñ?è, periplasmatic
   Tolcapone [cytosol] => Tolcapone [periplasm]

1101. Tolcapone?Ñ?è diffusion extracellular to periplasm
   Tolcapone [extracellular space] <=> Tolcapone [periplasm]

1102. beta-glucuronidase reaction product export Tempol Hydroxylamine, periplasmatic
   Tempol Hydroxylamine [cytosol] => Tempol Hydroxylamine [periplasm]

1103. Tempol Hydroxylamine diffusion extracellular to periplasm
   Tempol Hydroxylamine [extracellular space] <=> Tempol Hydroxylamine [periplasm]

1104. Tempol 1-O-Glucuronide And 4-O-Glucoside diffusion extracellular to periplasm
   Tempol 1-O-Glucuronide And 4-O-Glucoside [extracellular space] <=> Tempol 1-O-Glucuronide And 4-O-Glucoside [periplasm]

1105. Glucuronate transport in via proton symport Tempol 1-O-Glucuronide And 4-O-Glucoside, periplasmatic
   H+ [periplasm] + Tempol 1-O-Glucuronide And 4-O-Glucoside [periplasm] => H+ [cytosol] + Tempol 1-O-Glucuronide And 4-O-Glucoside [cytosol]

1106. Tempol 4-O-Glucuronide diffusion extracellular to periplasm
   Tempol 4-O-Glucuronide [extracellular space] <=> Tempol 4-O-Glucuronide [periplasm]

1107. Glucuronate transport in via proton symport Tempol 4-O-Glucuronide, periplasmatic
   H+ [periplasm] + Tempol 4-O-Glucuronide [periplasm] => H+ [cytosol] + Tempol 4-O-Glucuronide [cytosol]

1108. beta-glucuronidase reaction product export Tempol 4-O-Glucoside, periplasmatic
   Tempol 4-O-Glucoside [cytosol] => Tempol 4-O-Glucoside [periplasm]

1109. Tempol 4-O-Glucoside diffusion extracellular to periplasm
   Tempol 4-O-Glucoside [extracellular space] <=> Tempol 4-O-Glucoside [periplasm]

1110. Trehalose diffusion extracellular to periplasm
   Trehalose [extracellular space] <=> Trehalose [periplasm]

1111. trehalose transport via PEP:Pyr PTS, periplasmatic, EC 2.7.1.69
   Phosphoenolpyruvate [cytosol] + Trehalose [periplasm] => Pyruvate [cytosol] + alpha,alpha-Trehalose 6-phosphate [cytosol]

1112. L-tryptophan diffusion extracellular to periplasm
   L-tryptophan [extracellular space] <=> L-tryptophan [periplasm]

1113. L-tryptophan reversible transport via proton symport, periplasmatic
   H+ [periplasm] + L-tryptophan [periplasm] <=> H+ [cytosol] + L-tryptophan [cytosol]

1114. thiomethyl-sulphoxide-acetaminophen-glucuronide diffusion extracellular to periplasm
   thiomethyl-sulphoxide-acetaminophen-glucuronide [extracellular space] <=> thiomethyl-sulphoxide-acetaminophen-glucuronide [periplasm]

1115. Glucuronate transport in via proton symport thiomethyl-sulphoxide-acetaminophen-glucuronide, periplasmatic
   H+ [periplasm] + thiomethyl-sulphoxide-acetaminophen-glucuronide [periplasm] => H+ [cytosol] + thiomethyl-sulphoxide-acetaminophen-glucuronide [cytosol]

1116. thiosulfate(2-) diffusion extracellular to periplasm
   thiosulfate(2-) [extracellular space] <=> thiosulfate(2-) [periplasm]

1117. thiosulfate transport via ABC system, periplasmatic, EC 3.6.3.25
   ATP [cytosol] + H2O [cytosol] + thiosulfate(2-) [periplasm] => ADP [cytosol] + H+ [cytosol] + phosphate [cytosol] + thiosulfate(2-) [cytosol]

1118. tetradecanoate (n-C14:0) diffusion extracellular to periplasm
   tetradecanoate (n-C14:0) [extracellular space] <=> tetradecanoate (n-C14:0) [periplasm]

1119. Tetradecanoate transport via proton symport, periplasmatic
   H+ [periplasm] + tetradecanoate (n-C14:0) [periplasm] => H+ [cytosol] + tetradecanoate (n-C14:0) [cytosol]

1120. L-tyrosine diffusion extracellular to periplasm
   L-tyrosine [extracellular space] <=> L-tyrosine [periplasm]

1121. L-tyrosine reversible transport via proton symport, periplasmatic
   H+ [periplasm] + L-tyrosine [periplasm] <=> H+ [cytosol] + L-tyrosine [cytosol]

1122. uracil diffusion extracellular to periplasm
   uracil [extracellular space] <=> uracil [periplasm]

1123. uracil transport in via proton symport, periplasmatic
   H+ [periplasm] + uracil [periplasm] => H+ [cytosol] + uracil [cytosol]

1124. Uridine diffusion extracellular to periplasm
   Uridine [extracellular space] <=> Uridine [periplasm]

1125. Uridine Transport in via Proton Symport Reversible, periplasmatic
   H+ [periplasm] + Uridine [periplasm] <=> H+ [cytosol] + Uridine [cytosol]

1126. L-valine diffusion extracellular to periplasm
   L-valine [extracellular space] <=> L-valine [periplasm]

1127. L-valine transport via ABC system, periplasmatic
   ATP [cytosol] + H2O [cytosol] + L-valine [periplasm] => ADP [cytosol] + H+ [cytosol] + phosphate [cytosol] + L-valine [cytosol]

1128. L-valine reversible transport via proton symport, periplasmatic
   H+ [periplasm] + L-valine [periplasm] <=> H+ [cytosol] + L-valine [cytosol]

1129. Xanthine diffusion extracellular to periplasm
   Xanthine [extracellular space] <=> Xanthine [periplasm]

1130. xanthine transport in via proton symport, periplasmatic
   H+ [periplasm] + Xanthine [periplasm] => H+ [cytosol] + Xanthine [cytosol]

1131. xanthosine diffusion extracellular to periplasm
   xanthosine [extracellular space] <=> xanthosine [periplasm]

1132. Xanthosine transport via proton symport (periplasm), periplasmatic
   H+ [periplasm] + xanthosine [periplasm] <=> H+ [cytosol] + xanthosine [cytosol]

1133. aldehydo-D-xylose diffusion extracellular to periplasm
   aldehydo-D-xylose [extracellular space] <=> aldehydo-D-xylose [periplasm]

1134. D-xylose transport via ABC system, periplasmatic
   ATP [cytosol] + H2O [cytosol] + aldehydo-D-xylose [periplasm] => ADP [cytosol] + H+ [cytosol] + phosphate [cytosol] + aldehydo-D-xylose [cytosol]

1135. D-Xylose Reversible Transport, periplasmatic
   aldehydo-D-xylose [periplasm] <=> aldehydo-D-xylose [cytosol]

1136. Zinc diffusion extracellular to periplasm
   Zinc [extracellular space] <=> Zinc [periplasm]

1137. zinc transport via ABC system, periplasmatic, EC 3.6.3.5
   ATP [cytosol] + H2O [cytosol] + Zinc [periplasm] => ADP [cytosol] + H+ [cytosol] + phosphate [cytosol] + Zinc [cytosol]

Subsystem: Transport, periplasmatic